. (ModelSEED/MicrobiomeNotebooks): Pyruvate metabolism
Organism: an organism or community that the file does not name
8 reactions and 13 genes.
The model file names no subsystems; reactions are grouped by the subsystem or pathway that their identifiers have in BiGG, VMH, KEGG or MetaCyc, so a group may be only a fragment of its pathway.

reaction | equation | compartment | EC | gene rule | PMID
rxn00162_c0: oxaloacetate carboxy-lyase (pyruvate-forming) | Oxaloacetate + H+ → CO2 + Pyruvate | cytosol | 1.1.1.38, 1.1.1.40, 4.1.1.112 | (MHBJAE_11725 or MHBJAE_17730 or MHBJAE_17735) and (MHBJAE_08480 or MHBJAE_19285) | -
rxn00147_c0: ATP:pyruvate,water phosphotransferase | H2O + ATP + Pyruvate → Phosphate + AMP + Phosphoenolpyruvate + 3 H+ | cytosol | 2.7.9.2 | MHBJAE_20985 | -
rxn00500_c0: (R)-Lactate:NAD+ oxidoreductase | NAD + D-Lactate ⇌ NADH + Pyruvate + H+ | cytosol | 1.1.1.28 | MHBJAE_09615 | -
rxn00151_c0: ATP:pyruvate,phosphate phosphotransferase | ATP + Phosphate + Pyruvate → PPi + AMP + Phosphoenolpyruvate + 2 H+ | cytosol | 2.7.9.1 | MHBJAE_16385 | -
rxn00157_c0: Acetyl-CoA:formate C-acetyltransferase | CoA + Pyruvate → Acetyl-CoA + Formate | cytosol | 2.3.1.54 | MHBJAE_02530 or MHBJAE_09250 | -
rxn00161_c0: (S)-Malate:NADP+ oxidoreductase(oxaloacetate-decarboxylating) | NADP + L-Malate → NADPH + CO2 + Pyruvate | cytosol | 1.1.1.40 | MHBJAE_20870 | -
rxn01834_c0: (R)-S-Lactoylglutathione methylglyoxal-lyase (isomerizing) | (R)-S-Lactoylglutathione ⇌ GSH + 2-Oxopropanal | cytosol | 4.4.1.5 | MHBJAE_09580 or MHBJAE_15545 | -
rxn01057_c0: lactate racemase | D-Lactate → L-Lactate | cytosol | 5.1.2.1 | - | -